Metabolic pathways - Streptomyces lincolnensis (part 10 of 10)
KEGG pathway sls01100
Organism: Streptomyces lincolnensis (Prokaryotes > Bacteria > Actinomycetota > Streptomyces)
Genes are placed on KEGG's reference pathway by orthology. The organism may not use every step.

## Further reactions
* Nicotinamide D-ribonucleotide <=> Nicotinate D-ribonucleotide. Nicotinamide D-ribonucleotide + H2O <=> Nicotinate D-ribonucleotide + Ammonia (R02322, EC 3.5.1.42). Catalysed by nicotinamide-nucleotide amidase: SLINC_6166.
* L-Rhamnose <=> L-Rhamnulose (R02437, EC 5.3.1.14). Catalysed by L-rhamnose isomerase / sugar isomerase: SLINC_7639, SLINC_7643.
* L-Rhamnulose <=> L-Rhamnulose 1-phosphate. ATP + L-Rhamnulose <=> ADP + L-Rhamnulose 1-phosphate (R03014, EC 2.7.1.5). Catalysed by rhamnulokinase: SLINC_7637.
* Deoxycytidine <=> Deoxyuridine. Deoxycytidine + H2O <=> Deoxyuridine + Ammonia (R02485, EC 3.5.4.5). Catalysed by cytidine deaminase: SLINC_2575, SLINC_5277.
* Deoxyuridine <=> dUMP. ATP + Deoxyuridine <=> ADP + dUMP (R02099, EC 2.7.1.21). Catalysed by thymidine kinase: SLINC_6258.
* Deoxyuridine <=> dUMP. dUMP + H2O <=> Deoxyuridine + Orthophosphate (R02102, EC 3.1.3.5). Catalysed by 5'-nucleotidase: SLINC_3974; 5'-nucleotidase: SLINC_3263; 5'-nucleotidase / UDP-sugar diphosphatase: SLINC_4544.
* Deoxyuridine <=> Uracil. Deoxyuridine + Orthophosphate <=> Uracil + 2-Deoxy-D-ribose 1-phosphate (R02484, EC 2.4.2.2, 2.4.2.3, 2.4.2.4, 2.4.2.1). Catalysed by pyrimidine-nucleoside phosphorylase: SLINC_8329; uridine phosphorylase: SLINC_1885; thymidine phosphorylase: SLINC_5278; purine-nucleoside phosphorylase: SLINC_5301.
* beta-D-Fructose 6-phosphate <=> alpha-D-Glucose 6-phosphate. alpha-D-Glucose 6-phosphate <=> beta-D-Fructose 6-phosphate (R02740, EC 5.3.1.9). Catalysed by glucose-6-phosphate isomerase: SLINC_2236, SLINC_7061.
* 2-Deoxy-D-ribose 5-phosphate <=> D-Glyceraldehyde 3-phosphate. 2-Deoxy-D-ribose 5-phosphate <=> D-Glyceraldehyde 3-phosphate + Acetaldehyde (R01066, EC 4.1.2.4). Catalysed by deoxyribose-phosphate aldolase: SLINC_5297.
* 2-Deoxy-D-ribose 5-phosphate <=> Deoxyribose. 2-Deoxy-D-ribose 5-phosphate + ADP <=> Deoxyribose + ATP (R02750, EC 2.7.1.15). Catalysed by ribokinase: SLINC_3161, SLINC_5700, SLINC_6302.
* 3-Oxoacyl-[acyl-carrier protein] <=> (3R)-3-Hydroxyacyl-[acyl-carrier protein]. (3R)-3-Hydroxyacyl-[acyl-carrier protein] + NADP+ <=> 3-Oxoacyl-[acyl-carrier protein] + NADPH + H+ (R02767, EC 1.1.1.100). Catalysed by 3-oxoacyl-[acyl-carrier protein] reductase: SLINC_0383, SLINC_0406, SLINC_1114, SLINC_1464, SLINC_1524, SLINC_2078, SLINC_2096, SLINC_4418, SLINC_4915, SLINC_6168, SLINC_6428, SLINC_6785.
* UDP-N-acetylmuramoyl-L-alanine <=> UDP-N-acetylmuramoyl-L-alanyl-D-glutamate. ATP + UDP-N-acetylmuramoyl-L-alanine + D-Glutamate <=> ADP + Orthophosphate + UDP-N-acetylmuramoyl-L-alanyl-D-glutamate (R02783, EC 6.3.2.9). Catalysed by UDP-N-acetylmuramoylalanine--D-glutamate ligase: SLINC_2417.
* UDP-N-acetylmuramoyl-L-alanyl-gamma-D-glutamyl-L-lysine <=> UDPMurNAc(oyl-L-Ala-D-gamma-Glu-L-Lys-D-Ala-D-Ala). ATP + UDP-N-acetylmuramoyl-L-alanyl-gamma-D-glutamyl-L-lysine + D-Alanyl-D-alanine <=> ADP + Orthophosphate + UDPMurNAc(oyl-L-Ala-D-gamma-Glu-L-Lys-D-Ala-D-Ala) (R04573, EC 6.3.2.10). Catalysed by UDP-N-acetylmuramoyl-tripeptide--D-alanyl-D-alanine ligase: SLINC_1846, SLINC_2418.
* UDPMurNAc(oyl-L-Ala-D-gamma-Glu-L-Lys-D-Ala-D-Ala) <=> MurAc(oyl-L-Ala-D-gamma-Glu-L-Lys-D-Ala-D-Ala)-diphospho-undecaprenol. UDPMurNAc(oyl-L-Ala-D-gamma-Glu-L-Lys-D-Ala-D-Ala) + di-trans,poly-cis-Undecaprenyl phosphate <=> UMP + MurAc(oyl-L-Ala-D-gamma-Glu-L-Lys-D-Ala-D-Ala)-diphospho-undecaprenol (R05629, EC 2.7.8.13). Catalysed by phospho-N-acetylmuramoyl-pentapeptide-transferase: SLINC_2416.
* MurAc(oyl-L-Ala-D-gamma-Glu-L-Lys-D-Ala-D-Ala)-diphospho-undecaprenol <=> Undecaprenyl-diphospho-N-acetylmuramoyl-(N-acetylglucosamine)-L-alanyl-gamma-D-glutamyl-L-lysyl-D-alanyl-D-alanine. MurAc(oyl-L-Ala-D-gamma-Glu-L-Lys-D-Ala-D-Ala)-diphospho-undecaprenol + UDP-N-acetyl-alpha-D-glucosamine <=> Undecaprenyl-diphospho-N-acetylmuramoyl-(N-acetylglucosamine)-L-alanyl-gamma-D-glutamyl-L-lysyl-D-alanyl-D-alanine + UDP (R05662, EC 2.4.1.227). Catalysed by UDP-N-acetylglucosamine--N-acetylmuramyl-(pentapeptide) pyrophosphoryl-undecaprenol N-acetylglucosamine transferase: SLINC_2414.
* Undecaprenyl-diphospho-N-acetylmuramoyl-(N-acetylglucosamine)-L-alanyl-gamma-D-glutamyl-L-lysyl-D-alanyl-D-alanine <=> Undecaprenyl-diphospho-N-acetylmuramoyl-(N-acetylglucosamine)-L-alanyl-D-isoglutaminyl-L-lysyl-D-alanyl-D-alanine. ATP + Undecaprenyl-diphospho-N-acetylmuramoyl-(N-acetylglucosamine)-L-alanyl-gamma-D-glutamyl-L-lysyl-D-alanyl-D-alanine + Ammonia <=> ADP + Orthophosphate + Undecaprenyl-diphospho-N-acetylmuramoyl-(N-acetylglucosamine)-L-alanyl-D-isoglutaminyl-L-lysyl-D-alanyl-D-alanine (R05030, EC 6.3.5.13). Catalysed by lipid II isoglutaminyl synthase (glutamine-hydrolysing): SLINC_1373; lipid II isoglutaminyl synthase (glutamine-hydrolysing): SLINC_1372.
* XTP <=> Xanthosine 5'-phosphate. XTP + H2O <=> Xanthosine 5'-phosphate + Diphosphate (R02720, EC 3.6.1.66). Catalysed by XTP/dITP diphosphohydrolase: SLINC_3304.
* Pantetheine <=> Pantetheine 4'-phosphate. ATP + Pantetheine <=> ADP + Pantetheine 4'-phosphate (R02971, EC 2.7.1.33). Catalysed by type I pantothenate kinase: SLINC_5077; type III pantothenate kinase: SLINC_4782.
* UDP-N-acetylmuramoyl-L-alanine <=> UDP-N-acetylmuramate. ATP + UDP-N-acetylmuramate + L-Alanine <=> ADP + Orthophosphate + UDP-N-acetylmuramoyl-L-alanine (R03193, EC 6.3.2.8). Catalysed by UDP-N-acetylmuramate--alanine ligase: SLINC_6465.
* O-Acetyl-L-homoserine <=> L-Cystathionine. O-Acetyl-L-homoserine + L-Cysteine <=> L-Cystathionine + Acetate (R03217, EC 2.5.1.48). Catalysed by cystathionine gamma-synthase: SLINC_5339.
* 4-Trimethylammoniobutanal <=> 4-Trimethylammoniobutanoate. 4-Trimethylammoniobutanal + NAD+ + H2O <=> 4-Trimethylammoniobutanoate + NADH + H+ (R03283, EC 1.2.1.3). Catalysed by aldehyde dehydrogenase (NAD+): SLINC_0085, SLINC_0529, SLINC_0879, SLINC_1944, SLINC_2658, SLINC_4743, SLINC_5296.
* 2-Carboxy-2,5-dihydro-5-oxofuran-2-acetate <=> 3-Carboxy-cis,cis-muconate (R03307, EC 5.5.1.2). Catalysed by 3-carboxy-cis,cis-muconate cycloisomerase: SLINC_7132.
* 3-Carboxy-cis,cis-muconate <=> 3,4-Dihydroxybenzoate. 3,4-Dihydroxybenzoate + Oxygen <=> 3-Carboxy-cis,cis-muconate (R01631, EC 1.13.11.3). Catalysed by protocatechuate 3,4-dioxygenase, alpha subunit: SLINC_7131; protocatechuate 3,4-dioxygenase, beta subunit: SLINC_7133.
* L-Hydroxylysine <=> 5-Phosphooxy-L-lysine. GTP + L-Hydroxylysine <=> GDP + 5-Phosphooxy-L-lysine (R03378, EC 2.7.1.81). Catalysed by hydroxylysine kinase: SLINC_1409.
* 2-Carboxy-2,5-dihydro-5-oxofuran-2-acetate <=> 2-Oxo-2,3-dihydrofuran-5-acetate. 2-Carboxy-2,5-dihydro-5-oxofuran-2-acetate <=> 2-Oxo-2,3-dihydrofuran-5-acetate + CO2 (R03470, EC 4.1.1.44). Catalysed by 4-carboxymuconolactone decarboxylase: SLINC_1783, SLINC_7972; 3-oxoadipate enol-lactonase / 4-carboxymuconolactone decarboxylase: SLINC_6798, SLINC_7130.
* 2',3'-Cyclic AMP <=> 3'-AMP. 2',3'-Cyclic AMP + H2O <=> 3'-AMP (R03537, EC 3.1.4.16). Catalysed by 2',3'-cyclic-nucleotide 2'-phosphodiesterase / 3'-nucleotidase: SLINC_2332, SLINC_4621.
* 3'-AMP <=> Adenosine. 3'-AMP + H2O <=> Adenosine + Orthophosphate (R01562, EC 3.1.3.6). Catalysed by 2',3'-cyclic-nucleotide 2'-phosphodiesterase / 3'-nucleotidase: SLINC_2332, SLINC_4621.
* 2',3'-Cyclic UMP <=> 3'-UMP. 2',3'-Cyclic UMP + H2O <=> 3'-UMP (R03538, EC 3.1.4.16). Catalysed by 2',3'-cyclic-nucleotide 2'-phosphodiesterase / 3'-nucleotidase: SLINC_2332, SLINC_4621.
* 3'-UMP <=> Uridine. 3'-UMP + H2O <=> Uridine + Orthophosphate (R01877, EC 3.1.3.6). Catalysed by 2',3'-cyclic-nucleotide 2'-phosphodiesterase / 3'-nucleotidase: SLINC_2332, SLINC_4621.
* Carbamate <=> Carbamoyl phosphate. ATP + Carbamate <=> ADP + Carbamoyl phosphate (R01395, EC 6.3.5.5). Catalysed by carbamoyl-phosphate synthase large subunit: SLINC_1665; carbamoyl-phosphate synthase small subunit: SLINC_1666.
* D-Allose 6-phosphate <=> D-Allulose 6-phosphate (R09030, EC 5.3.1.6). Catalysed by ribose 5-phosphate isomerase B: SLINC_0966, SLINC_3035.
* L-Selenocysteine <=> L-Alanine + Hydrogen selenide. L-Selenocysteine + Reduced acceptor <=> Hydrogen selenide + L-Alanine + Acceptor (R03599, EC 4.4.1.16). Catalysed by cysteine desulfurase / selenocysteine lyase: SLINC_1327, SLINC_2217.
* 5,6-Dihydroxyindole <=> Indole-5,6-quinone. 2 5,6-Dihydroxyindole + Oxygen <=> 2 Indole-5,6-quinone + 2 H2O (R04884, EC 1.14.18.1). Catalysed by tyrosinase: SLINC_0493, SLINC_3116, SLINC_6310.
* 2-Dehydro-3-deoxy-L-fuconate <=> L-Fuconate. L-Fuconate <=> 2-Dehydro-3-deoxy-L-fuconate + H2O (R03688, EC 4.2.1.68). Catalysed by L-fuconate dehydratase: SLINC_7362.
* Aminoacetone <=> Methylglyoxal. Aminoacetone + H2O + Oxygen <=> Methylglyoxal + Ammonia + Hydrogen peroxide (R02529, EC 1.4.3.21). Catalysed by primary-amine oxidase: SLINC_6562.
* Phylloquinone <=> Phylloquinol. Phylloquinone + NADH + H+ <=> Phylloquinol + NAD+ (R03816, EC 1.6.5.2). Catalysed by NAD(P)H dehydrogenase (quinone): SLINC_4980.
* Glutaminyl-tRNA <=> L-Glutamyl-tRNA(Gln). Glutaminyl-tRNA + L-Glutamate + Orthophosphate + ADP <=> L-Glutamyl-tRNA(Gln) + L-Glutamine + ATP + H2O (R03905, EC 6.3.5.7). Catalysed by aspartyl-tRNA(Asn)/glutamyl-tRNA(Gln) amidotransferase subunit A: SLINC_3244, SLINC_5928; aspartyl-tRNA(Asn)/glutamyl-tRNA(Gln) amidotransferase subunit B: SLINC_5930; aspartyl-tRNA(Asn)/glutamyl-tRNA(Gln) amidotransferase subunit C: SLINC_5927.
* 2',3'-Cyclic CMP <=> 3'-CMP. 2',3'-Cyclic CMP + H2O <=> 3'-CMP (R03929, EC 3.1.4.16). Catalysed by 2',3'-cyclic-nucleotide 2'-phosphodiesterase / 3'-nucleotidase: SLINC_2332, SLINC_4621.
* 3'-CMP <=> Cytidine. 3'-CMP + H2O <=> Cytidine + Orthophosphate (R02370, EC 3.1.3.6). Catalysed by 2',3'-cyclic-nucleotide 2'-phosphodiesterase / 3'-nucleotidase: SLINC_2332, SLINC_4621.
* 3-Hydroxyisovaleryl-CoA <=> 3-Methylcrotonyl-CoA. 3-Hydroxyisovaleryl-CoA <=> 3-Methylcrotonyl-CoA + H2O (R04137, EC 4.2.1.17). Catalysed by enoyl-CoA hydratase: SLINC_5880; 3-hydroxyacyl-CoA dehydrogenase / enoyl-CoA hydratase / 3-hydroxybutyryl-CoA epimerase: SLINC_7164.
* Globoside <=> alpha-D-Galactosyl-(1->4)-beta-D-galactosyl-(1->4)-beta-D-glucosyl-(1<->1)-ceramide. alpha-D-Galactosyl-(1->4)-beta-D-galactosyl-(1->4)-beta-D-glucosyl-(1<->1)-ceramide + N-Acetyl-D-galactosamine <=> Globoside + H2O (R04184, EC 3.2.1.52). Catalysed by hexosaminidase: SLINC_3349, SLINC_5243, SLINC_7353.
* alpha-D-Galactosyl-(1->4)-beta-D-galactosyl-(1->4)-beta-D-glucosyl-(1<->1)-ceramide <=> Lactosylceramide. alpha-D-Galactosyl-(1->4)-beta-D-galactosyl-(1->4)-beta-D-glucosyl-(1<->1)-ceramide + H2O <=> D-Galactose + Lactosylceramide (R03618, EC 3.2.1.22). Catalysed by alpha-galactosidase: SLINC_7210, SLINC_7591, SLINC_8276, SLINC_8280.
* (2S,3S)-3-Hydroxy-2-methylbutanoyl-CoA <=> 2-Methylacetoacetyl-CoA. (2S,3S)-3-Hydroxy-2-methylbutanoyl-CoA + NAD+ <=> 2-Methylacetoacetyl-CoA + NADH + H+ (R04203, EC 1.1.1.35). Catalysed by 3-hydroxyacyl-CoA dehydrogenase / enoyl-CoA hydratase / 3-hydroxybutyryl-CoA epimerase: SLINC_7164.
* (2S,3S)-3-Hydroxy-2-methylbutanoyl-CoA <=> 2-Methylbut-2-enoyl-CoA. (2S,3S)-3-Hydroxy-2-methylbutanoyl-CoA <=> 2-Methylbut-2-enoyl-CoA + H2O (R04204, EC 4.2.1.17). Catalysed by enoyl-CoA hydratase: SLINC_5880; 3-hydroxyacyl-CoA dehydrogenase / enoyl-CoA hydratase / 3-hydroxybutyryl-CoA epimerase: SLINC_7164.
* 2-Methylbut-2-enoyl-CoA <=> (S)-2-Methylbutanoyl-CoA. (S)-2-Methylbutanoyl-CoA + Acceptor <=> 2-Methylbut-2-enoyl-CoA + Reduced acceptor (R03172, EC 1.3.8.5, 1.3.8.7). Catalysed by acyl-CoA dehydrogenase: SLINC_0077, SLINC_1924, SLINC_5897, SLINC_8320; short-chain 2-methylacyl-CoA dehydrogenase: SLINC_3198.
* (1E)-4-Oxobut-1-ene-1,2,4-tricarboxylate <=> (1E,3E)-4-Hydroxybuta-1,3-diene-1,2,4-tricarboxylate (R07839, EC 5.3.2.8). Catalysed by 4-oxalomesaconate tautomerase: SLINC_7291.
* 4-Hydroxyphenylethanol <=> 4-Hydroxyphenylacetaldehyde. 4-Hydroxyphenylethanol + NAD+ <=> 4-Hydroxyphenylacetaldehyde + NADH + H+ (R04304, EC 1.1.1.90). Catalysed by aryl-alcohol dehydrogenase: SLINC_7691.
* O-1-Alk-1-enyl-2-acyl-sn-glycero-3-phosphoethanolamine <=> 1-Alkenyl-2-acylglycerol. O-1-Alk-1-enyl-2-acyl-sn-glycero-3-phosphoethanolamine + H2O <=> 1-Alkenyl-2-acylglycerol + Ethanolamine phosphate (R07381, EC 3.1.4.3). Catalysed by phospholipase C: SLINC_7121, SLINC_7878.
* 4-Carboxy-4-hydroxy-2-oxoadipate <=> (1E)-4-Oxobut-1-ene-1,2,4-tricarboxylate. 4-Carboxy-4-hydroxy-2-oxoadipate <=> (1E)-4-Oxobut-1-ene-1,2,4-tricarboxylate + H2O (R04478, EC 4.2.1.83). Catalysed by 4-oxalomesaconate hydratase: SLINC_7289.
* N-Acetyl-D-galactosaminyl-(N-acetylneuraminyl)-D-galactosyl-D-glucosylceramide <=> GM3. N-Acetyl-D-galactosaminyl-(N-acetylneuraminyl)-D-galactosyl-D-glucosylceramide + H2O <=> GM3 + N-Acetyl-D-galactosamine (R04586, EC 3.2.1.52). Catalysed by hexosaminidase: SLINC_3349, SLINC_5243, SLINC_7353.
* GM3 <=> Lactosylceramide. Lactosylceramide + N-Acetylneuraminate <=> GM3 + H2O (R03491, EC 3.2.1.18). Catalysed by sialidase-1: SLINC_2914, SLINC_6976.
* Phenylpropanoate <=> cis-3-(Carboxy-ethyl)-3,5-cyclo-hexadiene-1,2-diol. Phenylpropanoate + Oxygen + NADH + H+ <=> cis-3-(Carboxy-ethyl)-3,5-cyclo-hexadiene-1,2-diol + NAD+ (R06782, EC 1.14.12.19). Catalysed by 3-phenylpropionate/trans-cinnamate dioxygenase ferredoxin reductase component: SLINC_2438, SLINC_2851; 3-phenylpropionate/trans-cinnamate dioxygenase ferredoxin component: SLINC_2219, SLINC_8109.
* 5-Hydroxyindoleacetaldehyde <=> 5-Hydroxyindoleacetate. 5-Hydroxyindoleacetaldehyde + NAD+ + H2O <=> 5-Hydroxyindoleacetate + H+ + NADH (R04903, EC 1.2.1.3). Catalysed by aldehyde dehydrogenase (NAD+): SLINC_0085, SLINC_0529, SLINC_0879, SLINC_1944, SLINC_2658, SLINC_4743, SLINC_5296.
* Se-Methyl-L-selenocysteine <=> Methaneselenol. Se-Methyl-L-selenocysteine + H2O <=> Pyruvate + Ammonia + Methaneselenol (R09366, EC 4.4.1.1). Catalysed by cystathionine gamma-lyase: SLINC_4229.
* L-Selenocysteine <=> L-Selenocystathionine. O-Phosphorylhomoserine + L-Selenocysteine <=> L-Selenocystathionine + Orthophosphate (R04944, EC 2.5.1.48). Catalysed by cystathionine gamma-synthase: SLINC_5339.
* L-Selenocystathionine <=> Selenohomocysteine. L-Selenocystathionine + H2O <=> Selenohomocysteine + Ammonia + Pyruvate (R04941, EC 4.4.1.13). Catalysed by cysteine-S-conjugate beta-lyase: SLINC_7805.
* Selenohomocysteine <=> L-Selenomethionine. Selenohomocysteine + 5-Methyltetrahydropteroyltri-L-glutamate <=> L-Selenomethionine + Tetrahydropteroyltri-L-glutamate (R09365, EC 2.1.1.13, 2.1.1.14). Catalysed by 5-methyltetrahydrofolate--homocysteine methyltransferase: SLINC_1873, SLINC_5448; 5-methyltetrahydropteroyltriglutamate--homocysteine methyltransferase: SLINC_7606.
* L-Selenomethionine <=> Methaneselenol. L-Selenomethionine + H2O <=> Methaneselenol + Ammonia + 2-Oxobutanoate (R04770, EC 4.4.1.1). Catalysed by cystathionine gamma-lyase: SLINC_4229.
* L-Selenomethionine <=> Selenomethionyl-tRNA(Met). ATP + L-Selenomethionine + tRNA(Met) <=> AMP + Diphosphate + Selenomethionyl-tRNA(Met) (R04773, EC 6.1.1.10). Catalysed by methionyl-tRNA synthetase: SLINC_4366.
* L-Selenocysteine <=> L-Selenocystathionine. O-Succinyl-L-homoserine + L-Selenocysteine <=> L-Selenocystathionine + Succinate (R04946, EC 2.5.1.48). Catalysed by cystathionine gamma-synthase: SLINC_5339.
* GA2 <=> Lactosylceramide. GA2 + H2O <=> Lactosylceramide + N-Acetyl-D-galactosamine (R03492, EC 3.2.1.52). Catalysed by hexosaminidase: SLINC_3349, SLINC_5243, SLINC_7353.
* 2',3'-Cyclic GMP <=> Guanosine 3'-phosphate. 2',3'-Cyclic GMP + H2O <=> Guanosine 3'-phosphate (R05135, EC 3.1.4.16). Catalysed by 2',3'-cyclic-nucleotide 2'-phosphodiesterase / 3'-nucleotidase: SLINC_2332, SLINC_4621.
* Guanosine 3'-phosphate <=> Guanosine. Guanosine 3'-phosphate + H2O <=> Guanosine + Orthophosphate (R02148, EC 3.1.3.6). Catalysed by 2',3'-cyclic-nucleotide 2'-phosphodiesterase / 3'-nucleotidase: SLINC_2332, SLINC_4621.
* trans-3-Chloroacrylic acid <=> trans-3-Chloroallyl aldehyde. trans-3-Chloroallyl aldehyde + H2O <=> trans-3-Chloroacrylic acid + 2 H+ (R05237, EC 1.2.1.3). Catalysed by aldehyde dehydrogenase (NAD+): SLINC_0085, SLINC_0529, SLINC_0879, SLINC_1944, SLINC_2658, SLINC_4743, SLINC_5296.
* trans-3-Chloroallyl aldehyde <=> trans-3-Chloro-2-propene-1-ol. trans-3-Chloro-2-propene-1-ol + NAD+ <=> trans-3-Chloroallyl aldehyde + NADH + H+ (R05233, EC 1.1.1.1). Catalysed by S-(hydroxymethyl)glutathione dehydrogenase / alcohol dehydrogenase: SLINC_1943, SLINC_2639; acetaldehyde dehydrogenase / alcohol dehydrogenase: SLINC_7905; alcohol dehydrogenase, propanol-preferring: SLINC_3153, SLINC_7958.
* cis-3-Chloroacrylic acid <=> cis-3-Chloroallyl aldehyde. cis-3-Chloroallyl aldehyde + H2O <=> cis-3-Chloroacrylic acid + 2 H+ (R05238, EC 1.2.1.3). Catalysed by aldehyde dehydrogenase (NAD+): SLINC_0085, SLINC_0529, SLINC_0879, SLINC_1944, SLINC_2658, SLINC_4743, SLINC_5296.
* cis-3-Chloroallyl aldehyde <=> cis-3-Chloro-2-propene-1-ol. cis-3-Chloro-2-propene-1-ol + NAD+ <=> cis-3-Chloroallyl aldehyde + NADH + H+ (R05234, EC 1.1.1.1). Catalysed by S-(hydroxymethyl)glutathione dehydrogenase / alcohol dehydrogenase: SLINC_1943, SLINC_2639; acetaldehyde dehydrogenase / alcohol dehydrogenase: SLINC_7905; alcohol dehydrogenase, propanol-preferring: SLINC_3153, SLINC_7958.
* Chloroacetic acid <=> Chloroacetaldehyde. Chloroacetaldehyde + NAD+ + H2O <=> Chloroacetic acid + NADH + H+ (R05286, EC 1.2.1.3). Catalysed by aldehyde dehydrogenase (NAD+): SLINC_0085, SLINC_0529, SLINC_0879, SLINC_1944, SLINC_2658, SLINC_4743, SLINC_5296.
* Chloroacetic acid <=> Glycolate. Chloroacetic acid + H2O <=> Glycolate + Hydrochloric acid (R05287, EC 3.8.1.2, 3.8.1.3). Catalysed by 2-haloacid dehalogenase: SLINC_0794, SLINC_0878, SLINC_1407, SLINC_1419, SLINC_8243; haloacetate dehalogenase: SLINC_0353.
* Adipate semialdehyde <=> Adipate. Adipate semialdehyde + NADP+ + H2O <=> Adipate + NADPH + H+ (R05099, EC 1.2.1.4). Catalysed by NADP-dependent aldehyde dehydrogenase: SLINC_2143.
* 2-Chloromaleylacetate <=> 2-Maleylacetate. 2-Chloromaleylacetate + NADH <=> 2-Maleylacetate + NAD+ + Cl- (R05355, EC 1.3.1.32). Catalysed by maleylacetate reductase: SLINC_1034.
* cis-2-Chloro-4-carboxymethylenebut-2-en-1,4-olide <=> 2-Chloromaleylacetate. cis-2-Chloro-4-carboxymethylenebut-2-en-1,4-olide + H2O <=> 2-Chloromaleylacetate (R05511, EC 3.1.1.45). Catalysed by carboxymethylenebutenolidase: SLINC_8545.
* 4-Chlorophenol <=> 4-Chlorocatechol. 4-Chlorophenol + Oxygen + NADPH + H+ <=> 4-Chlorocatechol + NADP+ + H2O (R05441, EC 1.14.13.20). Catalysed by 2,4-dichlorophenol 6-monooxygenase: SLINC_1036.
* Cobalt-precorrin 3 <=> Cobalt-precorrin 4. Cobalt-precorrin 3 + S-Adenosyl-L-methionine <=> Cobalt-precorrin 4 + S-Adenosyl-L-homocysteine (R05809, EC 2.1.1.131). Catalysed by cobalt-precorrin 5A hydrolase / cobalt-factor III methyltransferase / precorrin-3B C17-methyltransferase: SLINC_2121.
* L-Allothreonine <=> Glycine. L-Allothreonine <=> Glycine + Acetaldehyde (R06171, EC 4.1.2.48). Catalysed by threonine aldolase: SLINC_1164.
* 4-Fluoromuconolactone <=> 2-Maleylacetate. 4-Fluoromuconolactone + H2O <=> 2-Maleylacetate + Hydrofluoric acid (R08121, EC 3.1.1.45). Catalysed by carboxymethylenebutenolidase: SLINC_8545.
* 7,9,12-Decaketide intermediate 4 <=> 7,9,12-Decaketide intermediate 5. 7,9,12-Decaketide intermediate 4 + NADPH + H+ <=> 7,9,12-Decaketide intermediate 5 + NADP+ (R09264, EC 1.1.1.-). Catalysed by ketoreductase: SLINC_6892.
* 1D-chiro-Inositol <=> 1-Keto-D-chiro-inositol. 1D-chiro-Inositol + NAD+ <=> 1-Keto-D-chiro-inositol + NADH + H+ (R09951, EC 1.1.1.369). Catalysed by myo-inositol 2-dehydrogenase / D-chiro-inositol 1-dehydrogenase: SLINC_0090, SLINC_6793, SLINC_7276, SLINC_7279.
* Linamarin <=> Acetone cyanohydrin. Linamarin + H2O <=> Acetone cyanohydrin + beta-D-Glucose (R10040, EC 3.2.1.21). Catalysed by beta-glucosidase: SLINC_1502, SLINC_2738, SLINC_3375, SLINC_5968, SLINC_6100, SLINC_6473, SLINC_6734, SLINC_8125; beta-glucosidase: SLINC_0194, SLINC_2922, SLINC_3224, SLINC_8188.
* Propan-2-ol <=> Acetone. Propan-2-ol + NAD+ <=> Acetone + NADH + H+ (R10703, EC 1.1.1.-). Catalysed by alcohol dehydrogenase: SLINC_7923.
* (S)-2-Aminobutanoate <=> 2-Oxobutanoate. (S)-2-Aminobutanoate + 2-Oxoglutarate <=> 2-Oxobutanoate + L-Glutamate (R10991, EC 2.6.1.42). Catalysed by branched-chain amino acid aminotransferase: SLINC_1734, SLINC_5962.
* (S)-2-Aminobutanoate <=> gamma-L-Glutamyl-L-2-aminobutyrate. ATP + L-Glutamate + (S)-2-Aminobutanoate <=> ADP + Orthophosphate + gamma-L-Glutamyl-L-2-aminobutyrate (R10993, EC 6.3.2.2). Catalysed by glutamate---cysteine ligase: SLINC_7407.
* Bilirubin <=> Biliverdin. Bilirubin + Oxidised coenzyme F420-(gamma-Glu)n <=> Biliverdin + Reduced coenzyme F420-(gamma-Glu)n (R12481, EC 1.3.98.-). Catalysed by F420H(2)-dependent biliverdin reductase: SLINC_3106.
* Daidzin <=> Daidzein. Daidzin + H2O <=> Daidzein + beta-D-Glucose (R13051, EC 3.2.1.21). Catalysed by beta-glucosidase: SLINC_1502, SLINC_2738, SLINC_3375, SLINC_5968, SLINC_6100, SLINC_6473, SLINC_6734, SLINC_8125; beta-glucosidase: SLINC_0194, SLINC_2922, SLINC_3224, SLINC_8188.
* Acyl-[acyl-carrier protein] + Malonyl-[acyl-carrier protein] <=> 3-Oxoacyl-[acyl-carrier protein] + CO2 + Acyl-carrier protein (R02768, EC 2.3.1.179). Catalysed by 3-oxoacyl-[acyl-carrier-protein] synthase II: SLINC_0384, SLINC_0385, SLINC_2734, SLINC_4423, SLINC_6432, SLINC_6768.

## Other genes on the map
* SLINC_3550: fatty acid desaturase (membrane) [K00507; EC 1.14.19.1]
* SLINC_4495: Delta-9 acyl-phospholipid desaturase [K00507; EC 1.14.19.1]
* SLINC_5758: ATP synthase A chain [K02108]
* SLINC_5760: H(+)-transporting ATP synthase [K02109]
* SLINC_5759: ATP synthase C chain [K02110]
* SLINC_5762: ATP synthase subunit alpha [K02111; EC 7.1.2.2, 7.2.2.1]
* SLINC_5764: F0F1 ATP synthase subunit beta [K02112; EC 7.1.2.2, 7.2.2.1]
* SLINC_5761: F0F1 ATP synthase subunit delta [K02113]
* SLINC_5765: ATP synthase epsilon chain [K02114]
* SLINC_5763: hypothetical protein [K02115]
* SLINC_2005: cytochrome c oxidase subunit I [K02274; EC 7.1.1.9]
* SLINC_2486: cytochrome c oxidase subunit I [K02274; EC 7.1.1.9]
* SLINC_2487: cytochrome c oxidase subunit II [K02275; EC 7.1.1.9]
* SLINC_2482: cytochrome c oxidase subunit III [K02276; EC 7.1.1.9]
* SLINC_5630: glucosamine-6-phosphate deaminase [K02564; EC 3.5.99.6]
* SLINC_2420: cell division protein FtsI/penicillin-binding protein [K03587; EC 3.4.16.4]
* SLINC_0181: putative NADH dehydrogenase II [K03885; EC 1.6.5.9]
* SLINC_0273: oxidoreductase [K03885; EC 1.6.5.9]
* SLINC_0438: oxidoreductase [K03885; EC 1.6.5.9]
* SLINC_3513: putative oxidoreductase [K03885; EC 1.6.5.9]
* SLINC_4019: NADH dehydrogenase [K03885; EC 1.6.5.9]
* SLINC_4909: FAD-dependent pyridine nucleotide-disulfide oxidoreductase [K03885; EC 1.6.5.9]
* SLINC_6808: FAD-dependent pyridine nucleotide-disulfide oxidoreductase [K03885; EC 1.6.5.9]
* SLINC_6914: dehydrogenase [K03885; EC 1.6.5.9]
* SLINC_2481: cytochrome C heme-binding subunit [K03889; EC 7.1.1.8]
* SLINC_2480: ubiquinol-cytochrome c reductase iron-sulfur 'Rieske' subunit [K03890; EC 7.1.1.8]
* SLINC_2352: cytochrome b subunit [K03891; EC 7.1.1.8]
* SLINC_2479: cytochrome B subunit [K03891; EC 7.1.1.8]
* SLINC_2148: secreted penicillin binding protein [K05364]
* SLINC_4297: secreted penicillin-binding protein [K05364]
* SLINC_5706: secreted penicillin-binding protein [K05364]
* SLINC_5423: penicillin-binding protein [K05366; EC 2.4.99.28, 3.4.16.4]
* SLINC_3014: penicillin-binding protein [K05515; EC 3.4.16.4]
* SLINC_3688: D-alanyl-D-alanine carboxypeptidase [K07258; EC 3.4.16.4]
* SLINC_4333: D-alanyl-D-alanine carboxypeptidase [K07258; EC 3.4.16.4]
* SLINC_4754: D-alanyl-D-alanine carboxypeptidase [K07259; EC 3.4.16.4, 3.4.21.-]
* SLINC_8341: putative secreted glycosyl hydrolase [K08738]
* SLINC_7017: putative peptide monooxygenase [K10531; EC 1.14.13.195, 1.14.13.196]
* SLINC_3141: hypothetical protein [K13687; EC 2.4.2.-]
* SLINC_2676: hypothetical protein [K14340; EC 2.4.1.-]
* SLINC_8131: hypothetical protein [K14340; EC 2.4.1.-]
* SLINC_0175: putative fatty acid desaturase [K22769; EC 1.14.19.-]
* SLINC_0176: oxidoreductase [K22770]
* SLINC_2485: integral membrane protein [K27109; EC 7.1.1.9]

## Modules complete in this genome
* Valine/isoleucine biosynthesis, pyruvate => valine / 2-oxobutanoate => isoleucine (M00019)
* Serine biosynthesis, glycerate-3P => serine (M00020)
* GABA (gamma-Aminobutyrate) shunt (M00027)
* C10-C20 isoprenoid biosynthesis, bacteria (M00364)
* C10-C20 isoprenoid biosynthesis, archaea (M00365)
* Histidine biosynthesis, PRPP => histidine (M00026)
* Ornithine biosynthesis, glutamate => ornithine (M00028)
* De novo purine biosynthesis, PRPP + glutamine => IMP (M00048)
* Adenine ribonucleotide biosynthesis, IMP => ADP,ATP (M00049)
* Guanine ribonucleotide biosynthesis, IMP => GDP,GTP (M00050)
* Pyrimidine ribonucleotide biosynthesis, UMP => UDP/UTP,CDP/CTP (M00052)
* Ectoine biosynthesis, aspartate => ectoine (M00033)
* Deoxyribonucleotide biosynthesis, ADP/GDP/CDP/UDP => dATP/dGTP/dCTP/dUTP (M00053)
* beta-Oxidation, acyl-CoA synthesis (M00086)
* Cysteine biosynthesis, homocysteine + serine => cysteine (M00338)
* NADH:quinone oxidoreductase, prokaryotes (M00144)
* Succinate dehydrogenase, prokaryotes (M00149)
* Citrate cycle, first carbon oxidation, oxaloacetate => 2-oxoglutarate (M00010)
* Citrate cycle, second carbon oxidation, 2-oxoglutarate => oxaloacetate (M00011)
* Glycolysis, core module involving three-carbon compounds (M00002)
* Gluconeogenesis, oxaloacetate => fructose-6P (M00003)
* Pentose phosphate pathway (Pentose phosphate cycle) (M00004)
* PRPP biosynthesis, ribose-5P => PRPP (M00005)
* Pentose phosphate pathway, oxidative phase, glucose-6P => ribulose-5P (M00006)
* Glycolysis (Embden-Meyerhof pathway), glucose => pyruvate (M00001)
* NAD biosynthesis, aspartate => quinolinate => NAD (M00115)
* Pantothenate biosynthesis, valine/L-aspartate => pantothenate (M00119)
* Pentose phosphate pathway, non-oxidative phase, fructose-6P => ribose-5P (M00007)
* Citrate cycle (TCA cycle, Krebs cycle) (M00009)
* Proline biosynthesis, glutamate => proline (M00015)
* Lysine biosynthesis, succinyl-DAP pathway, aspartate => lysine (M00016)
* Threonine biosynthesis, aspartate => homoserine => threonine (M00018)
* Coenzyme A biosynthesis, pantothenate => CoA (M00120)
* Cobalamin biosynthesis, cobyrinate a,c-diamide => cobalamin (M00122)
* Biotin biosynthesis, pimeloyl-ACP/CoA => biotin (M00123)
* C5 isoprenoid biosynthesis, non-mevalonate pathway (M00096)
* Propanoyl-CoA metabolism, propanoyl-CoA => succinyl-CoA (M00741)
* Assimilatory sulfate reduction, sulfate => H2S (M00176)
* Purine degradation, xanthine => urea (M00546)
* Cytochrome bc1 complex respiratory unit (M00151)
* Cytochrome c oxidase, prokaryotes (M00155)
* UDP-Glc biosynthesis, Glc => UDP-Glc (M00549)
* Betaine biosynthesis, choline => betaine (M00555)
* Glycine cleavage system (M00621)
* Galactose degradation, Leloir pathway, galactose => alpha-D-glucose-1P (M00632)
* UDP-Gal biosynthesis, Gal => UDP-Gal (M00554)
* Isoleucine biosynthesis, threonine => 2-oxobutanoate => isoleucine (M00570)
* F-type ATPase, prokaryotes and chloroplasts (M00157)
* Phosphate acetyltransferase-acetate kinase pathway, acetyl-CoA => acetate (M00579)
* Leucine biosynthesis, 2-oxoisovalerate => 2-oxoisocaproate (M00432)
* CAM (Crassulacean acid metabolism), dark (M00168)
* Pyruvate oxidation, pyruvate => acetyl-CoA (M00307)
* beta-Oxidation (M00087)
* Phosphatidylethanolamine (PE) biosynthesis, PA => PS => PE (M00093)
* Arginine biosynthesis, ornithine => arginine (M00844)
* Siroheme biosynthesis, glutamyl-tRNA => siroheme (M00846)
* dTDP-L-Rha biosynthesis, Glc-1P => dTDP-L-Rha (M00793)
* Lipoic acid biosynthesis, plants and bacteria, octanoyl-ACP => dihydrolipoyl-E2/H (M00881)
* Pyrimidine deoxyribonucleotide biosynthesis, UDP => dTTP (M00938)
* Proline degradation, proline => glutamate (M00970)
* Proline metabolism (M00972)
* Heme biosynthesis, bacteria, glutamyl-tRNA => coproporphyrin III => heme (M00926)
* UDP-GlcNAc biosynthesis, prokaryotes, Fru-6P => UDP-GlcNAc (M00909)
* Adenine ribonucleotide degradation, AMP => Urate (M00958)
* Pyridoxal phosphate biosynthesis, R5P + glyceraldehyde-3P + glutamine => pyridoxal-P (M00916)
* Menaquinone biosynthesis, futalosine pathway (M00930)
* UDP-MurNAc biosynthesis, Fru-6P => UDP-MurNAc (M00995)
* Deferoxamine biosynthesis, lysine => deferoxamine E/B (M01053)
* Ornithine-ammonia cycle (M00978)
* GDP-Man biosynthesis, Fru-6P => GDP-Man (M01000)

## Related pathways
* Glycolysis / Gluconeogenesis; Citrate cycle (TCA cycle); Pentose phosphate pathway; Pentose and glucuronate interconversions; Fructose and mannose metabolism; Galactose metabolism; Ascorbate and aldarate metabolism; Fatty acid biosynthesis; Fatty acid degradation; Ubiquinone and other terpenoid-quinone biosynthesis; Oxidative phosphorylation; Arginine biosynthesis; Purine metabolism; Pyrimidine metabolism; Alanine, aspartate and glutamate metabolism; Tetracycline biosynthesis; Glycine, serine and threonine metabolism; Monobactam biosynthesis; Cysteine and methionine metabolism; Valine, leucine and isoleucine degradation; Valine, leucine and isoleucine biosynthesis; Lysine biosynthesis; Lysine degradation; Penicillin and cephalosporin biosynthesis; Arginine and proline metabolism; Carbapenem biosynthesis; Histidine metabolism; Tyrosine metabolism; Phenylalanine metabolism; Chlorocyclohexane and chlorobenzene degradation; Benzoate degradation; Fluorobenzoate degradation; Tryptophan metabolism; Phenylalanine, tyrosine and tryptophan biosynthesis; Novobiocin biosynthesis; Phenazine biosynthesis; beta-Alanine metabolism; Taurine and hypotaurine metabolism; Selenocompound metabolism; Cyanoamino acid metabolism; D-Amino acid metabolism; Glutathione metabolism; Starch and sucrose metabolism; Other glycan degradation; Other types of O-glycan biosynthesis; Mannose type O-glycan biosynthesis; Amino sugar and nucleotide sugar metabolism; Streptomycin biosynthesis; Polyketide sugar unit biosynthesis; Acarbose and validamycin biosynthesis; Lipopolysaccharide biosynthesis; O-Antigen nucleotide sugar biosynthesis; O-Antigen repeat unit biosynthesis; Exopolysaccharide biosynthesis; Peptidoglycan biosynthesis; Teichoic acid biosynthesis; Glycerolipid metabolism; Inositol phosphate metabolism; Glycerophospholipid metabolism; Ether lipid metabolism; alpha-Linolenic acid metabolism; Sphingolipid metabolism; Pyruvate metabolism; Xylene degradation; Toluene degradation; Polycyclic aromatic hydrocarbon degradation; Chloroalkane and chloroalkene degradation; Naphthalene degradation; Aminobenzoate degradation; Glyoxylate and dicarboxylate metabolism; Nitrotoluene degradation; Propanoate metabolism; Styrene degradation; Butanoate metabolism; C5-Branched dibasic acid metabolism; One carbon pool by folate; Methane metabolism; Carbon fixation by Calvin cycle; Other carbon fixation pathways; Thiamine metabolism; Riboflavin metabolism; Vitamin B6 metabolism; Nicotinate and nicotinamide metabolism; Pantothenate and CoA biosynthesis; Biotin metabolism; Lipoic acid metabolism; Folate biosynthesis; Atrazine degradation; Porphyrin metabolism; Terpenoid backbone biosynthesis; Limonene degradation; Carotenoid biosynthesis; Pinene, camphor and geraniol degradation; Sesquiterpenoid and triterpenoid biosynthesis; Nitrogen metabolism; Sulfur metabolism; Caprolactam degradation; Degradation of flavonoids; Steroid degradation; Biosynthesis of various other secondary metabolites; Biosynthesis of various antibiotics; Biosynthesis of various plant secondary metabolites; Biosynthesis of unsaturated fatty acids; Biosynthesis of siderophore group nonribosomal peptides; Biosynthesis of vancomycin group antibiotics; Biosynthesis of type II polyketide backbone; Biosynthesis of type II polyketide products; Biosynthesis of enediyne antibiotics
